A KEGG organism pathway
Organism: Salmonella enterica subsp. enterica serovar Typhimurium var. 5- CFSAN001921 (Prokaryotes > Bacteria > Enterobacteria > Salmonella)
Projected from a reference pathway through KEGG orthologs, so not all of it need apply to this organism.

[Reactions]
  Palmitoyl-CoA => Hexadecanoic acid. Palmitoyl-CoA + H2O <=> CoA + Hexadecanoic acid (R01274, EC 3.1.2.2, 3.1.2.20, 3.1.2.-). Catalysed by acyl-CoA thioesterase I: CFSAN001921_14500; acyl-CoA thioesterase II: CFSAN001921_14710; acyl-CoA thioesterase: CFSAN001921_08405.

The pathway described above: Biosynthesis of unsaturated fatty acids - Salmonella enterica subsp. enterica serovar Typhimurium var. 5- CFSAN001921
KEGG pathway setc01040
Class: Metabolism > Lipid metabolism
